SRR9206125.asm1 (Gibbons-Lab/2021_microbiome_course_data): Reactions with no subsystem
Organism: an organism or community that the file does not name
28 reactions and 21 genes.

1. Aryl alcohol dehydrogenase (AALDH)
   NADH + Phenylacetaldehyde ⇌ NAD+ + Phenylethyl alcohol  (cytosol)

2. Phosphoribosylaminoimidazole carboxylase (AIRCra)
   5-amino-1-(5-phospho-D-ribosyl)imidazole + ATP + CO2 + H2O → 5-Carboxyamino-1-(5-phospho-D-ribosyl)imidazole + ADP + 2 H+ + Phosphate  (cytosol)
   Genes: k141_21_21

3. Phosphoribosylaminoimidazole carboxymutase (AIRCrb)
   5-Carboxyamino-1-(5-phospho-D-ribosyl)imidazole → 5-amino-1-(5-phospho-D-ribosyl)imidazole-4-carboxylate  (cytosol)
   Genes: k141_21_22

4. L-aspartate oxidase (deaminating; oxaloacetate) (ASPO5_2)
   L-Aspartate + H2O + O2 → Hydrogen peroxide + H+ + Ammonia + Oxaloacetate  (cytosol)
   Genes: k141_16_53

5. Catalase  periplasm (CATpp)
   2 Hydrogen peroxide → 2 H2O + O2  (periplasm)
   Genes: k141_62_38

6. CTP synthase (NH3) (CTPS1_2)
   ATP + Ammonia + UTP → ADP + CTP + H+ + Phosphate  (cytosol)
   Genes: k141_15_67

7. Biomass reaction (Growth)
   0.000223 10-Formyltetrahydrofolate + 0.513689 L-Alanine + 0.000223 S-Adenosyl-L-methionine + 0.295792 L-Arginine + 0.241055 L-Asparagine + 0.241055 L-Aspartate + 54.1248 ATP + 0.005205 Calcium + 0.005205 Chloride + 0.000576 CoA + 0.0001 Co2+ + 0.133508 CTP + 0.000709 Copper + 0.09158 L-Cysteine + 0.026166 DATP + 0.027017 DCTP + 0.027017 DGTP + 0.026166 DTTP + 0.000223 FAD + 0.006715 Fe2+ + 0.007808 Iron (Fe3+) + 0.26316 L-Glutamine + 0.26316 L-Glutamate + 0.612638 Glycine + 0.215096 GTP + 48.6015 H2O + 0.094738 L-Histidine + 0.290529 L-Isoleucine + 0.195193 Potassium + 0.450531 L-Leucine + 0.343161 L-Lysine + 0.153686 L-Methionine + 0.008675 Magnesium + 0.000223 5,10-Methylenetetrahydrofolate + 0.000691 Manganese + 0.0001 Menaquinol 8 + 0.001831 NAD+ + 0.000447 NADP+ + 0.185265 L-Phenylalanine + 0.221055 L-Proline + 0.000223 Pyridoxal 5'-phosphate + 0.000223 Riboflavin C17H20N4O6 + 0.215792 L-Serine + 0.004338 Sulfate + 0.000223 5,6,7,8-Tetrahydrofolate + 0.000223 Thiamine diphosphate + 0.253687 L-Threonine + 0.056843 L-Tryptophan + 0.137896 L-Tyrosine + 0.1 Undecaprenyl-diphospho-N-acetylmuramoyl-(N-acetylglucosamine)-L-ala-D-glu-meso-2,6-diaminopimeloyl-D-ala-D-ala + 0.144104 UTP + 0.423162 L-Valine + 0.000341 Zinc → 53.95 ADP + 53.95 H+ + 53.9457 Phosphate + 0.773903 Diphosphate  (cytosol)

8. FGFT
   N2-Formyl-N1-(5-phospho-D-ribosyl)glycinamide + 2 H+ + 5,6,7,8-Tetrahydrofolate → N1-(5-Phospho-D-ribosyl)glycinamide + H2O + 5,10-Methenyltetrahydrofolate  (cytosol)
   Genes: k141_21_16 or k141_44_37

9. Fumarate reductase NADH (FRDx)
   Fumarate + H+ + NADH → NAD+ + Succinate  (cytosol)
   Genes: k141_0_118

10. Aldose 1 epimerase (GALM)
   D-Galactose ⇌ Alpha D galactose  (cytosol)
   Genes: k141_62_56

11. Galactokinase (GALK2)
   Alpha D galactose + ATP → ADP + Alpha-D-Galactose 1-phosphate + H+  (cytosol)
   Genes: k141_37_6

12. Glutamine synthetase (GLNS_1)
   ATP + L-Glutamate + Ammonia → ADP + L-Glutamine + Phosphate  (cytosol)
   Genes: k141_6_27

13. Glutamyl tRNA synthetase (GLUTRS_2)
   ATP + L-Glutamate + TRNA (Glu) → AMP + L-Glutamyl-tRNA(Glu) + Diphosphate  (cytosol)
   Genes: k141_62_57

14. Glycine oxidoreductase (NADH) (GOR1)
   Glyoxylate + 2 H+ + NADH + Ammonia → Glycine + H2O + NAD+  (cytosol)
   Genes: k141_70_228

15. Histidinol dehydrogenase (HISTDa_1)
   L-Histidinol + NAD+ → 2 H+ + L-Histidinal + NADH  (cytosol)
   Genes: k141_36_29

16. Histidinal dehydrogenase (HISTDb_1)
   H2O + L-Histidinal + NAD+ → H+ + L-Histidine + NADH  (cytosol)
   Genes: k141_36_29

17. 2C-methyl-D-erythritol 2,4 cyclodiphosphate dehydratase (FRDX) (MECDPDH3_syn)
   2-C-methyl-D-erythritol 2,4-cyclodiphosphate + 2 Reduced ferredoxin + H+ → 2 Oxidized ferredoxin + 1-hydroxy-2-methyl-2-(E)-butenyl 4-diphosphate + H2O  (cytosol)
   Genes: k141_47_126

18. NADH peroxidase (NADHPO), EC 1.11.1.1
   Hydrogen peroxide + H+ + NADH → 2 H2O + NAD+  (cytosol)
   Genes: k141_47_120 and k141_47_121
   Rhea 18509, 18510; KEGG R00090; MetaNetX MNXR101879

19. NADH oxidase (NOX), EC 1.6.3.1, 1.6.3.3
   H+ + NADH + O2 → Hydrogen peroxide + NAD+  (cytosol)
   Genes: k141_70_244
   Rhea 11264, 11265; KEGG R07171; MetaNetX MNXR102010

20. PDC
   2-(alpha-Hydroxyethyl)thiamine diphosphate ⇌ Acetaldehyde + Thiamine diphosphate  (cytosol)

21. Pyruvate acetaldehydetransferase (decarboxylating) (ACLSa_1)
   2 H+ + Pyruvate + Thiamine diphosphate → 2-(alpha-Hydroxyethyl)thiamine diphosphate + CO2  (cytosol)
   Genes: k141_26_31

22. 2-aceto-2-hydroxybutanoate synthase (ACHBS2)
   2-(alpha-Hydroxyethyl)thiamine diphosphate + 2-Oxobutanoate → (S)-2-Aceto-2-hydroxybutanoate + H+ + Thiamine diphosphate  (cytosol)
   Genes: k141_26_31

23. Acetolactate synthase (ACLSb_1)
   2-(alpha-Hydroxyethyl)thiamine diphosphate + Pyruvate → (S)-2-Acetolactate + H+ + Thiamine diphosphate  (cytosol)
   Genes: k141_26_31

24. Phosphonate hydrogenase (periplasm) (PPTHpp)
   H2O + Phosphonate → Hydrogen + Phosphate  (periplasm)
   Genes: k141_62_63
   Rhea 29451, 29452; MetaNetX MNXR103149

25. Prenyl transferase (PREN)
   Farnesyl diphosphate + 4 Isopentenyl diphosphate → All-trans-Heptaprenyl diphosphate + 4 Diphosphate  (cytosol)
   Genes: k141_18_60

26. Urease (UREA_1)
   H2O + Urea → CO2 + 2 Ammonia  (cytosol)

27. Anthranilate synthase (NH3) (ANSN)
   Chorismate + Ammonia → Anthranilate + H2O + Pyruvate  (cytosol)

28. L-alanine dehydrogenase (ALAD_L2)
   2 H+ + NADH + Ammonia + Pyruvate → L-Alanine + H2O + NAD+  (cytosol)
   Genes: k141_70_228